One subsystem of Lactobacillus plantarum strain DSM 20246 (Tjmoutinho/Lactobacillus), a genome-scale metabolic model of Lactiplantibacillus plantarum: 3 reactions and 2 genes.
The model file names no subsystems; reactions are grouped by the subsystem or pathway that their identifiers have in BiGG, VMH, KEGG or MetaCyc, so a group may be only a fragment of its pathway.

reaction | equation | compartment | EC | gene rule | PMID
rxn03366 | H2O + NADP + 5-(2'-Formylethyl)-4,6-dihydroxypicolinate <-> NADPH + 2 H+ + 5-(2'-Carboxyethyl)-4,6-dihydroxypicolinate | cytosol | 1.2.1.- | 1590_._346_._peg_._2275 | -
rxn03365 | H2O + NAD + 5-(2'-Formylethyl)-4,6-dihydroxypicolinate <-> NADH + 2 H+ + 5-(2'-Carboxyethyl)-4,6-dihydroxypicolinate | cytosol | 1.2.1.- | 1590_._346_._peg_._2275 | -
Indole-3-acetamide amidohydrolase | H2O + Indole-3-acetamide -> NH3 + Indoleacetate | cytosol | 3.5.1.4 | 1590_._346_._peg_._675 | -

Subsystem: Tryptophan metabolism